Pathway: Mismatch repair - Pseudarthrobacter sp. Fe7
KEGG pathway psfe03430
Organism: Pseudarthrobacter sp. Fe7 (Prokaryotes > Bacteria > Actinomycetota > Pseudarthrobacter)
The steps and any description are KEGG's general ones. This genome's genes are matched to them by orthology.
Only part of this genome's gene assignments is listed here.
Class: Genetic Information Processing > Replication and repair

Genes
- holA (NG819_13190): DNA polymerase III subunit delta [K02340; EC 2.7.7.7]
- NG819_10490: 3'-5' exonuclease [K02342; EC 2.7.7.7]
- NG819_11445: exonuclease domain-containing protein [K02342; EC 2.7.7.7]
- NG819_10135: exodeoxyribonuclease VII small subunit [K03602; EC 3.1.11.6]
- pcrA (NG819_20815): ATP-dependent DNA helicase UvrD/PcrA/SRS2 [K03657; EC 5.6.2.4]
